A KEGG organism pathway
Organism: Sulfurisphaera ohwakuensis (Prokaryotes > Archaea > Thermoproteota > Sulfurisphaera) (part 1 of 2)
The steps and any description are KEGG's general ones. This genome's genes are matched to them by orthology.

## Reaction sequence 1
1) Acetyl-CoA <=> Acetoacetyl-CoA. 2 Acetyl-CoA <=> CoA + Acetoacetyl-CoA (R00238, EC 2.3.1.9). Catalysed by acetyl-CoA C-acetyltransferase: D1869_02405, D1869_07605, D1869_10190, D1869_10195, D1869_13245, D1869_14805, D1869_14890.
2) Acetoacetyl-CoA + Acetyl-CoA <=> (S)-3-Hydroxy-3-methylglutaryl-CoA. (S)-3-Hydroxy-3-methylglutaryl-CoA + CoA <=> Acetyl-CoA + H2O + Acetoacetyl-CoA (R01978, EC 2.3.3.10). Catalysed by hydroxymethylglutaryl-CoA synthase: D1869_07600.
3) (S)-3-Hydroxy-3-methylglutaryl-CoA <=> (R)-Mevalonate. (R)-Mevalonate + CoA + 2 NADP+ <=> (S)-3-Hydroxy-3-methylglutaryl-CoA + 2 NADPH + 2 H+ (R02082, EC 1.1.1.34). Catalysed by hydroxymethylglutaryl-CoA reductase (NADPH): hmgA (D1869_07615).
4) (R)-Mevalonate <=> (R)-5-Phosphomevalonate. ATP + (R)-Mevalonate <=> ADP + (R)-5-Phosphomevalonate (R02245, EC 2.7.1.36). Catalysed by mevalonate kinase: mvk (D1869_11935).
5) (R)-5-Phosphomevalonate <=> (R)-5-Diphosphomevalonate. ATP + (R)-5-Phosphomevalonate <=> ADP + (R)-5-Diphosphomevalonate (R03245, EC 2.7.4.2). Catalysed by phosphomevalonate kinase: D1869_06275.
6) (R)-5-Diphosphomevalonate <=> Isopentenyl diphosphate. ATP + (R)-5-Diphosphomevalonate <=> ADP + Orthophosphate + Isopentenyl diphosphate + CO2 (R01121, EC 4.1.1.33). Catalysed by diphosphomevalonate decarboxylase: mvaD (D1869_06280).
7) Isopentenyl diphosphate <=> Dimethylallyl diphosphate (R01123, EC 5.3.3.2). Catalysed by isopentenyl-diphosphate Delta-isomerase: fni (D1869_11300).

## Reaction sequence 2
1) Chorismate <=> Anthranilate. Chorismate + Ammonia <=> Anthranilate + Pyruvate + H2O (R00985, EC 4.1.3.27). Catalysed by anthranilate synthase component I: D1869_07150; anthranilate synthase component II: D1869_07145. Alternatively: Chorismate + L-Glutamine <=> Anthranilate + Pyruvate + L-Glutamate (R00986, EC 4.1.3.27). Catalysed by anthranilate synthase component I: D1869_07150; anthranilate synthase component II: D1869_07145.
2) Anthranilate <=> N-(5-Phospho-D-ribosyl)anthranilate. N-(5-Phospho-D-ribosyl)anthranilate + Diphosphate <=> Anthranilate + 5-Phospho-alpha-D-ribose 1-diphosphate (R01073, EC 2.4.2.18). Catalysed by anthranilate phosphoribosyltransferase: trpD (D1869_07160).
3) N-(5-Phospho-D-ribosyl)anthranilate <=> 1-(2-Carboxyphenylamino)-1-deoxy-D-ribulose 5-phosphate (R03509, EC 5.3.1.24). Catalysed by phosphoribosylanthranilate isomerase: D1869_07155.
4) 1-(2-Carboxyphenylamino)-1-deoxy-D-ribulose 5-phosphate <=> Indoleglycerol phosphate. 1-(2-Carboxyphenylamino)-1-deoxy-D-ribulose 5-phosphate <=> Indoleglycerol phosphate + CO2 + H2O (R03508, EC 4.1.1.48). Catalysed by indole-3-glycerol phosphate synthase: trpC (D1869_07140).
5) Indoleglycerol phosphate <=> L-Tryptophan. L-Serine + Indoleglycerol phosphate <=> L-Tryptophan + D-Glyceraldehyde 3-phosphate + H2O (R02722, EC 4.2.1.20). Catalysed by tryptophan synthase alpha chain: D1869_07165; tryptophan synthase beta chain: D1869_07170, D1869_08795.

## Reaction sequence 3
1) L-Aspartate <=> 4-Phospho-L-aspartate. ATP + L-Aspartate <=> ADP + 4-Phospho-L-aspartate (R00480, EC 2.7.2.4). Catalysed by aspartate kinase: D1869_07215.
2) 4-Phospho-L-aspartate <=> L-Aspartate 4-semialdehyde. L-Aspartate 4-semialdehyde + Orthophosphate + NADP+ <=> 4-Phospho-L-aspartate + NADPH + H+ (R02291, EC 1.2.1.11). Catalysed by aspartate-semialdehyde dehydrogenase: asd (D1869_07220).
3) L-Aspartate 4-semialdehyde <=> L-Homoserine. L-Homoserine + NAD+ <=> L-Aspartate 4-semialdehyde + NADH + H+ (R01773, EC 1.1.1.3). Catalysed by homoserine dehydrogenase: D1869_08525. Alternatively: L-Homoserine + NADP+ <=> L-Aspartate 4-semialdehyde + NADPH + H+ (R01775, EC 1.1.1.3). Catalysed by homoserine dehydrogenase: D1869_08525.
4) L-Homoserine <=> O-Phospho-L-homoserine. ATP + L-Homoserine <=> ADP + O-Phospho-L-homoserine (R01771, EC 2.7.1.39). Catalysed by homoserine kinase: D1869_02360.
5) O-Phospho-L-homoserine <=> L-Threonine. O-Phospho-L-homoserine + H2O <=> L-Threonine + Orthophosphate (R01466, EC 4.2.3.1). Catalysed by threonine synthase: D1869_06440, D1869_07210.

## Reaction sequence 4
1) 3-Methyl-2-oxobutanoic acid + Acetyl-CoA <=> alpha-Isopropylmalate. alpha-Isopropylmalate + CoA <=> Acetyl-CoA + 3-Methyl-2-oxobutanoic acid + H2O (R01213, EC 2.3.3.13). Catalysed by 2-isopropylmalate synthase: D1869_02535, lysS (D1869_07540), D1869_12115.
2) alpha-Isopropylmalate <=> (2R,3S)-3-Isopropylmalate. alpha-Isopropylmalate <=> 2-Isopropylmaleate + H2O (R03968, EC 4.2.1.33). Catalysed by 3-isopropylmalate/(R)-2-methylmalate dehydratase large subunit: D1869_02855; 3-isopropylmalate/(R)-2-methylmalate dehydratase small subunit: D1869_02860. Then: (2R,3S)-3-Isopropylmalate <=> 2-Isopropylmaleate + H2O (R04001, EC 4.2.1.33). Catalysed by 3-isopropylmalate/(R)-2-methylmalate dehydratase large subunit: D1869_02855; 3-isopropylmalate/(R)-2-methylmalate dehydratase small subunit: D1869_02860.
3) (2R,3S)-3-Isopropylmalate => 4-Methyl-2-oxopentanoate. (2R,3S)-3-Isopropylmalate + NAD+ <=> (2S)-2-Isopropyl-3-oxosuccinate + NADH + H+ (R04426, EC 1.1.1.85). Catalysed by 3-isopropylmalate dehydrogenase: D1869_01945. Then: 4-Methyl-2-oxopentanoate + CO2 <=> (2S)-2-Isopropyl-3-oxosuccinate (R01652). Non-enzymatic.

## Reaction sequence 5
1) Dimethylallyl diphosphate + Isopentenyl diphosphate <=> Geranyl diphosphate. Dimethylallyl diphosphate + Isopentenyl diphosphate <=> Diphosphate + Geranyl diphosphate (R01658, EC 2.5.1.1). Catalysed by geranylgeranyl diphosphate synthase, type I: D1869_11295.
2) Geranyl diphosphate + Isopentenyl diphosphate <=> trans,trans-Farnesyl diphosphate. Geranyl diphosphate + Isopentenyl diphosphate <=> Diphosphate + trans,trans-Farnesyl diphosphate (R02003, EC 2.5.1.10). Catalysed by geranylgeranyl diphosphate synthase, type I: D1869_11295.
3) trans,trans-Farnesyl diphosphate + Isopentenyl diphosphate <=> Geranylgeranyl diphosphate. trans,trans-Farnesyl diphosphate + Isopentenyl diphosphate <=> Diphosphate + Geranylgeranyl diphosphate (R02061, EC 2.5.1.29). Catalysed by geranylgeranyl diphosphate synthase, type I: D1869_11295.

## Reaction sequence 6 (genes listed for only part of it)
1) Pyruvate <=> (S)-2-Acetolactate. (S)-2-Acetolactate + CO2 <=> 2 Pyruvate (R00226, EC 2.2.1.6). Catalysed by acetolactate synthase I/II/III large subunit: D1869_08140, D1869_13205.
2) (S)-2-Acetolactate <=> 3-Hydroxy-3-methyl-2-oxobutanoic acid (R05071, EC 1.1.1.86). Catalysed by ketol-acid reductoisomerase: ilvC (D1869_08130).
3) 3-Hydroxy-3-methyl-2-oxobutanoic acid <=> (R)-2,3-Dihydroxy-3-methylbutanoate. (R)-2,3-Dihydroxy-3-methylbutanoate + NADP+ <=> 3-Hydroxy-3-methyl-2-oxobutanoic acid + NADPH + H+ (R04440, EC 1.1.1.86). Catalysed by ketol-acid reductoisomerase: ilvC.
  Alternative to steps 2-3: (S)-2-Acetolactate => (R)-2,3-Dihydroxy-3-methylbutanoate. (R)-2,3-Dihydroxy-3-methylbutanoate + NADP+ <=> (S)-2-Acetolactate + NADPH + H+ (R04439, EC 1.1.1.86). Catalysed by ketol-acid reductoisomerase: ilvC.
4) (R)-2,3-Dihydroxy-3-methylbutanoate <=> 3-Methyl-2-oxobutanoic acid. (R)-2,3-Dihydroxy-3-methylbutanoate <=> 3-Methyl-2-oxobutanoic acid + H2O (R04441, EC 4.2.1.9). Catalysed by dihydroxy-acid dehydratase: ilvD (D1869_11880).
5) 3-Methyl-2-oxobutanoic acid <=> L-Valine. Reaction R01214. No gene is listed for this step.
6) New starting compound: 2-Oxobutanoate <=> (S)-2-Aceto-2-hydroxybutanoate. Pyruvate + 2-Oxobutanoate <=> (S)-2-Aceto-2-hydroxybutanoate + CO2 (R08648, EC 2.2.1.6). Catalysed by acetolactate synthase I/II/III large subunit: D1869_08140, D1869_13205.
7) (S)-2-Aceto-2-hydroxybutanoate <=> (R)-3-Hydroxy-3-methyl-2-oxopentanoate (R05069, EC 1.1.1.86). Catalysed by ketol-acid reductoisomerase: ilvC.
8) (R)-3-Hydroxy-3-methyl-2-oxopentanoate <=> (R)-2,3-Dihydroxy-3-methylpentanoate. (R)-2,3-Dihydroxy-3-methylpentanoate + NADP+ <=> (R)-3-Hydroxy-3-methyl-2-oxopentanoate + NADPH + H+ (R05068, EC 1.1.1.86). Catalysed by ketol-acid reductoisomerase: ilvC.
9) (R)-2,3-Dihydroxy-3-methylpentanoate <=> (S)-3-Methyl-2-oxopentanoic acid. (R)-2,3-Dihydroxy-3-methylpentanoate <=> (S)-3-Methyl-2-oxopentanoic acid + H2O (R05070, EC 4.2.1.9). Catalysed by dihydroxy-acid dehydratase: ilvD.
10) (S)-3-Methyl-2-oxopentanoic acid <=> L-Isoleucine. Reaction R02199. No gene is listed for this step.

## Reaction sequence 7 (genes listed for only part of it)
1) 5-Phospho-alpha-D-ribose 1-diphosphate <=> 1-(5-Phospho-D-ribosyl)-ATP. 1-(5-Phospho-D-ribosyl)-ATP + Diphosphate <=> ATP + 5-Phospho-alpha-D-ribose 1-diphosphate (R01071, EC 2.4.2.17). Catalysed by ATP phosphoribosyltransferase: D1869_08210.
2) 1-(5-Phospho-D-ribosyl)-ATP <=> Phosphoribosyl-AMP. 1-(5-Phospho-D-ribosyl)-ATP + H2O <=> Phosphoribosyl-AMP + Diphosphate (R04035, EC 3.6.1.31). Catalysed by phosphoribosyl-ATP pyrophosphohydrolase: hisE (D1869_08235).
3) Phosphoribosyl-AMP <=> 5-(5-Phospho-D-ribosylaminoformimino)-1-(5-phosphoribosyl)-imidazole-4-carboxamide. Phosphoribosyl-AMP + H2O <=> 5-(5-Phospho-D-ribosylaminoformimino)-1-(5-phosphoribosyl)-imidazole-4-carboxamide (R04037, EC 3.5.4.19). Catalysed by phosphoribosyl-AMP cyclohydrolase: hisI (D1869_08245).
4) 5-(5-Phospho-D-ribosylaminoformimino)-1-(5-phosphoribosyl)-imidazole-4-carboxamide <=> N-(5'-Phospho-D-1'-ribulosylformimino)-5-amino-1-(5''-phospho-D-ribosyl)-4-imidazolecarboxamide (R04640, EC 5.3.1.16). Catalysed by phosphoribosylformimino-5-aminoimidazole carboxamide ribotide isomerase: D1869_08215.
5) N-(5'-Phospho-D-1'-ribulosylformimino)-5-amino-1-(5''-phospho-D-ribosyl)-4-imidazolecarboxamide <=> D-erythro-1-(Imidazol-4-yl)glycerol 3-phosphate. N-(5'-Phospho-D-1'-ribulosylformimino)-5-amino-1-(5''-phospho-D-ribosyl)-4-imidazolecarboxamide + L-Glutamine <=> D-erythro-1-(Imidazol-4-yl)glycerol 3-phosphate + 1-(5'-Phosphoribosyl)-5-amino-4-imidazolecarboxamide + L-Glutamate (R04558, EC 4.3.2.10). Catalysed by imidazole glycerol-phosphate synthase subunit HisF: hisF (D1869_08225); imidazole glycerol-phosphate synthase subunit HisH: hisH (D1869_08240).
6) D-erythro-1-(Imidazol-4-yl)glycerol 3-phosphate <=> 3-(Imidazol-4-yl)-2-oxopropyl phosphate. Reaction R03457. No gene is listed for this step.
7) 3-(Imidazol-4-yl)-2-oxopropyl phosphate <=> L-Histidinol phosphate. L-Histidinol phosphate + 2-Oxoglutarate <=> 3-(Imidazol-4-yl)-2-oxopropyl phosphate + L-Glutamate (R03243, EC 2.6.1.9). Catalysed by histidinol-phosphate aminotransferase: hisC (D1869_08205).
8) L-Histidinol phosphate <=> L-Histidinol. Reaction R03013. No gene is listed for this step.
9) L-Histidinol <=> L-Histidinal. L-Histidinol + NAD+ <=> L-Histidinal + NADH + H+ (R03012, EC 1.1.1.23). Catalysed by histidinol dehydrogenase: hisD (D1869_08230).
10) L-Histidinal <=> L-Histidine. L-Histidinal + H2O + NAD+ <=> L-Histidine + NADH + H+ (R01163, EC 1.1.1.23). Catalysed by histidinol dehydrogenase: hisD.

## Reaction sequence 8 (genes listed for only part of it)
1) L-Glutamyl-tRNA(Glu) <=> (S)-4-Amino-5-oxopentanoate. L-Glutamyl-tRNA(Glu) + NADPH + H+ <=> (S)-4-Amino-5-oxopentanoate + tRNA(Glu) + NADP+ (R04109, EC 1.2.1.70). Catalysed by glutamyl-tRNA reductase: D1869_00575.
2) (S)-4-Amino-5-oxopentanoate <=> 5-Aminolevulinate. 5-Aminolevulinate <=> (S)-4-Amino-5-oxopentanoate (R02272, EC 5.4.3.8). Catalysed by glutamate-1-semialdehyde 2,1-aminomutase: hemL (D1869_00585).
3) 5-Aminolevulinate <=> Porphobilinogen. 2 5-Aminolevulinate <=> Porphobilinogen + 2 H2O (R00036, EC 4.2.1.24). Catalysed by porphobilinogen synthase: hemB (D1869_00580).
4) Porphobilinogen <=> Hydroxymethylbilane. 4 Porphobilinogen + H2O <=> Hydroxymethylbilane + 4 Ammonia (R00084, EC 2.5.1.61). Catalysed by hydroxymethylbilane synthase: hemC (D1869_00590).
5) Hydroxymethylbilane <=> Uroporphyrinogen III. Hydroxymethylbilane <=> Uroporphyrinogen III + H2O (R03165, EC 4.2.1.75). Catalysed by uroporphyrinogen-III synthase: D1869_00595.
6) Uroporphyrinogen III <=> Precorrin 2. 2 S-Adenosyl-L-methionine + Uroporphyrinogen III <=> 2 S-Adenosyl-L-homocysteine + Precorrin 2 (R03194, EC 2.1.1.107). Catalysed by uroporphyrin-III C-methyltransferase: cobA (D1869_02665).
7) Precorrin 2 <=> Sirohydrochlorin. Precorrin 2 + NAD+ <=> Sirohydrochlorin + NADH + H+ (R03947, EC 1.3.1.76). Catalysed by precorrin-2 dehydrogenase: D1869_00570.
8) Sirohydrochlorin <=> Siroheme. Reaction R02864. No gene is listed for this step.

## Reaction sequence 9 (genes listed for only part of it)
1) Phosphoenolpyruvate + D-Erythrose 4-phosphate <=> 2-Dehydro-3-deoxy-D-arabino-heptonate 7-phosphate. Phosphoenolpyruvate + D-Erythrose 4-phosphate + H2O <=> 2-Dehydro-3-deoxy-D-arabino-heptonate 7-phosphate + Orthophosphate (R01826, EC 2.5.1.54). Catalysed by 3-deoxy-7-phosphoheptulonate synthase: aroF (D1869_12490).
2) 2-Dehydro-3-deoxy-D-arabino-heptonate 7-phosphate <=> 3-Dehydroquinate. 2-Dehydro-3-deoxy-D-arabino-heptonate 7-phosphate <=> 3-Dehydroquinate + Orthophosphate (R03083, EC 4.2.3.4). Catalysed by 3-dehydroquinate synthase: D1869_12495.
3) 3-Dehydroquinate <=> 3-Dehydroshikimate. 3-Dehydroquinate <=> 3-Dehydroshikimate + H2O (R03084, EC 4.2.1.10). Catalysed by 3-dehydroquinate dehydratase I: D1869_12520.
4) 3-Dehydroshikimate <=> Shikimate. Reaction R02413. No gene is listed for this step.
5) Shikimate <=> Shikimate 3-phosphate. ATP + Shikimate <=> ADP + Shikimate 3-phosphate (R02412, EC 2.7.1.71). Catalysed by shikimate kinase: D1869_12510.
6) Shikimate 3-phosphate <=> 5-O-(1-Carboxyvinyl)-3-phosphoshikimate. Phosphoenolpyruvate + Shikimate 3-phosphate <=> Orthophosphate + 5-O-(1-Carboxyvinyl)-3-phosphoshikimate (R03460, EC 2.5.1.19). Catalysed by 3-phosphoshikimate 1-carboxyvinyltransferase: aroA (D1869_12515).
7) 5-O-(1-Carboxyvinyl)-3-phosphoshikimate <=> Chorismate. 5-O-(1-Carboxyvinyl)-3-phosphoshikimate <=> Chorismate + Orthophosphate (R01714, EC 4.2.3.5). Catalysed by chorismate synthase: aroC (D1869_12505).

## Reaction sequence 10 (genes listed for only part of it)
1) Ammonia <=> L-Glutamine. ATP + L-Glutamate + Ammonia <=> ADP + Orthophosphate + L-Glutamine (R00253, EC 6.3.1.2). Catalysed by glutamine synthetase: D1869_00085, D1869_02700, glnT (D1869_05950), glnA (D1869_07815).
2) L-Glutamine <=> Carbamoyl phosphate. 2 ATP + L-Glutamine + HCO3- + H2O <=> 2 ADP + Orthophosphate + L-Glutamate + Carbamoyl phosphate (R00575, EC 6.3.5.5). Catalysed by carbamoyl-phosphate synthase large subunit: carB (D1869_08450); carbamoyl-phosphate synthase small subunit: carA (D1869_08445).
3) Carbamoyl phosphate <=> L-Citrulline. Carbamoyl phosphate + L-Ornithine <=> Orthophosphate + L-Citrulline (R01398, EC 2.1.3.3). Catalysed by ornithine carbamoyltransferase: argF (D1869_07235).
4) L-Citrulline <=> N-(L-Arginino)succinate. ATP + L-Citrulline + L-Aspartate <=> AMP + Diphosphate + N-(L-Arginino)succinate (R01954, EC 6.3.4.5). Catalysed by argininosuccinate synthase: D1869_08435.
5) N-(L-Arginino)succinate <=> L-Arginine. N-(L-Arginino)succinate <=> Fumarate + L-Arginine (R01086, EC 4.3.2.1). Catalysed by argininosuccinate lyase: argH (D1869_08440).
6) L-Arginine <=> CO2 + Ammonia. Reaction R13308. No gene is listed for this step.

## Reaction sequence 11 (genes listed for only part of it)
1) Acetyl-CoA + Oxaloacetate <=> Citrate. Citrate + CoA <=> Acetyl-CoA + H2O + Oxaloacetate (R00351, EC 2.3.3.1, 2.3.3.5). Catalysed by citrate synthase: D1869_02785, D1869_10215.
2) Citrate <=> cis-Aconitate. Citrate <=> cis-Aconitate + H2O (R01325, EC 4.2.1.3). Catalysed by aconitate hydratase: acnA (D1869_03925).
3) cis-Aconitate <=> Isocitrate. Isocitrate <=> cis-Aconitate + H2O (R01900, EC 4.2.1.3). Catalysed by aconitate hydratase: acnA.
4) Isocitrate <=> Glyoxylate. Reaction R00479. No gene is listed for this step.
5) Acetyl-CoA + Glyoxylate => (S)-Malate. Reaction R00472 or R00473 then R10612. No gene is listed for this step.
6) (S)-Malate <=> Oxaloacetate. (S)-Malate + NAD+ <=> Oxaloacetate + NADH + H+ (R00342, EC 1.1.1.37). Catalysed by malate dehydrogenase: D1869_10235.

## Reaction sequence 12 (genes listed for only part of it)
1) D-Glucose 1-phosphate <=> ADP-glucose. Reaction R00948. No gene is listed for this step.
2) ADP-glucose <=> Amylose. ADP-glucose + Amylose <=> ADP + Amylose (R02421, EC 2.4.1.21). Catalysed by starch synthase: D1869_03995.
3) Amylose <=> Starch. Reaction R02110. No gene is listed for this step.
4) Starch <=> Maltodextrin. Starch + n H2O <=> (n+1) Maltodextrin (R11261, EC 3.2.1.68). Catalysed by isoamylase: glgX (D1869_06685).
5) Maltodextrin <=> 1-alpha-D-[(1->4)-alpha-D-Glucosyl](n-1)-alpha-D-glucopyranoside (R01824, EC 5.4.99.15). Catalysed by (1->4)-alpha-D-glucan 1-alpha-D-glucosylmutase: D1869_06680.
6) 1-alpha-D-[(1->4)-alpha-D-Glucosyl](n-1)-alpha-D-glucopyranoside <=> alpha,alpha-Trehalose. 1-alpha-D-[(1->4)-alpha-D-Glucosyl](n-1)-alpha-D-glucopyranoside + H2O <=> alpha,alpha-Trehalose + Maltodextrin (R11256, EC 3.2.1.141). Catalysed by maltooligosyltrehalose trehalohydrolase: treZ (D1869_06690).

## Reaction sequence 13
1) Chorismate <=> Prephenate (R01715, EC 5.4.99.5). Catalysed by chorismate mutase / prephenate dehydrogenase: D1869_12485.
2) Prephenate <=> Phenylpyruvate. Prephenate <=> Phenylpyruvate + H2O + CO2 (R01373, EC 4.2.1.51). Catalysed by prephenate dehydratase: D1869_01010.
3) Phenylpyruvate <=> L-Phenylalanine. L-Phenylalanine + 2-Oxoglutarate <=> Phenylpyruvate + L-Glutamate (R00694, EC 2.6.1.1, 2.6.1.9). Catalysed by aspartate aminotransferase: D1869_07135; histidinol-phosphate aminotransferase: hisC.

## Reaction sequence 14 (genes listed for only part of it)
1) D-Glucose 1-phosphate <=> dTDP-glucose. dTTP + D-Glucose 1-phosphate <=> Diphosphate + dTDP-glucose (R02328, EC 2.7.7.24). Catalysed by glucose-1-phosphate thymidylyltransferase: D1869_08750, D1869_11930; UDP-N-acetylglucosamine diphosphorylase / glucose-1-phosphate thymidylyltransferase / UDP-N-acetylgalactosamine diphosphorylase / glucosamine-1-phosphate N-acetyltransferase / galactosamine-1-phosphate N-acetyltransferase: D1869_02050.
2) dTDP-glucose <=> dTDP-4-oxo-6-deoxy-D-glucose. dTDP-glucose <=> dTDP-4-oxo-6-deoxy-D-glucose + H2O (R06513, EC 4.2.1.46). Catalysed by dTDP-glucose 4,6-dehydratase: D1869_08755.
3) dTDP-4-oxo-6-deoxy-D-glucose <=> dTDP-4-dehydro-beta-L-rhamnose. Reaction R06514. No gene is listed for this step.
4) dTDP-4-dehydro-beta-L-rhamnose <=> dTDP-L-rhamnose. dTDP-L-rhamnose + NADP+ <=> dTDP-4-dehydro-beta-L-rhamnose + NADPH + H+ (R02777, EC 1.1.1.133). Catalysed by dTDP-4-dehydrorhamnose reductase: rfbD (D1869_08745), D1869_13285.

## Reaction sequence 15 (genes listed for only part of it)
1) Siroheme <=> 12,18-Didecarboxysiroheme. Reaction R12000. No gene is listed for this step.
2) 12,18-Didecarboxysiroheme <=> Fe-coproporphyrin III (R12001). Catalysed by Fe-coproporphyrin III synthase: D1869_15025.
3) Fe-coproporphyrin III <=> Heme. Fe-coproporphyrin III + 2 S-Adenosyl-L-methionine <=> Heme + 2 CO2 + 2 5'-Deoxyadenosine + 2 L-Methionine (R12002, EC 1.3.98.6). Catalysed by AdoMet-dependent heme synthase: D1869_15030.

## Further reactions
  trans-Anhydromevalonate 5-phosphate <=> Isopentenyl phosphate. trans-Anhydromevalonate 5-phosphate <=> Isopentenyl phosphate + CO2 (R12895, EC 4.1.1.126). Catalysed by flavin prenyltransferase: D1869_01515.
  L-Glutamate <=> L-Glutamyl-tRNA(Glu). tRNA(Glu) + L-Glutamate + ATP <=> L-Glutamyl-tRNA(Glu) + Diphosphate + AMP (R05578, EC 6.1.1.17). Catalysed by glutamyl-tRNA synthetase: D1869_08005.
  2-Phosphoglycolate <=> Glycolate. 2-Phosphoglycolate + H2O <=> Glycolate + Orthophosphate (R01334, EC 3.1.3.18). Catalysed by phosphoglycolate phosphatase: D1869_08000, D1869_11750.
  Glycolate + Oxygen <=> Glyoxylate + Hydrogen peroxide (R00475, EC 1.1.3.15). Catalysed by glycolate dehydrogenase FAD-linked subunit: D1869_03120, D1869_06010, D1869_12625.
  Glyoxylate + L-Glutamate <=> 2-Oxoglutarate + Glycine. Glycine + 2-Oxoglutarate <=> Glyoxylate + L-Glutamate (R00372, EC 2.6.1.-). Catalysed by 2-aminoadipate transaminase: D1869_05940, D1869_07945.
  Glycine <=> L-Serine. 5,10-Methylenetetrahydrofolate + Glycine + H2O <=> Tetrahydrofolate + L-Serine (R00945, EC 2.1.2.1). Catalysed by glycine hydroxymethyltransferase: D1869_07620.
  Glycine <=> Ammonia. Glycine + Tetrahydrofolate + NAD+ <=> 5,10-Methylenetetrahydrofolate + Ammonia + CO2 + NADH + H+ (R01221, EC 1.4.1.27). Catalysed by glycine cleavage system P protein (glycine dehydrogenase) subunit 1: D1869_07030; glycine cleavage system P protein (glycine dehydrogenase) subunit 2: D1869_07035; dihydrolipoyl dehydrogenase: D1869_03310, D1869_08355, D1869_10505, D1869_10585; glycine cleavage system T protein (aminomethyltransferase): gcvT (D1869_07025); glycine cleavage system H protein: gcvH (D1869_07020), D1869_10665, gcvH (D1869_10670).
  D-Ribulose 5-phosphate <=> L-3,4-Dihydroxybutan-2-one 4-phosphate. D-Ribulose 5-phosphate <=> L-3,4-Dihydroxybutan-2-one 4-phosphate + Formate (R07281, EC 4.1.99.12). Catalysed by 3,4-dihydroxy 2-butanone 4-phosphate synthase: D1869_01680.
  5-Amino-6-(1-D-ribitylamino)uracil + L-3,4-Dihydroxybutan-2-one 4-phosphate <=> 6,7-Dimethyl-8-(D-ribityl)lumazine. 5-Amino-6-(1-D-ribitylamino)uracil + L-3,4-Dihydroxybutan-2-one 4-phosphate <=> 6,7-Dimethyl-8-(D-ribityl)lumazine + 2 H2O + Orthophosphate (R04457, EC 2.5.1.78). Catalysed by 6,7-dimethyl-8-ribityllumazine synthase: D1869_01690.
  6,7-Dimethyl-8-(D-ribityl)lumazine <=> Riboflavin. 2 6,7-Dimethyl-8-(D-ribityl)lumazine <=> Riboflavin + 5-Amino-6-(1-D-ribitylamino)uracil (R00066, EC 2.5.1.9). Catalysed by riboflavin synthase: D1869_01685.
  FMN <=> FAD. ATP + FMN <=> Diphosphate + FAD (R00161, EC 2.7.7.2). Catalysed by FAD synthetase: D1869_07405.
  4-Hydroxybenzoate + all-trans-Polyprenyl diphosphate <=> 4-Hydroxy-3-polyprenylbenzoate. all-trans-Polyprenyl diphosphate + 4-Hydroxybenzoate <=> 4-Hydroxy-3-polyprenylbenzoate + Diphosphate (R05000, EC 2.5.1.39). Catalysed by 4-hydroxybenzoate polyprenyltransferase: ubiA (D1869_12120).
  4-Hydroxy-3-polyprenylbenzoate <=> 2-Polyprenylphenol. 2-Polyprenylphenol + CO2 <=> 4-Hydroxy-3-polyprenylbenzoate (R04985, EC 4.1.1.98). Catalysed by 4-hydroxy-3-polyprenylbenzoate decarboxylase: D1869_07205; flavin prenyltransferase: D1869_01515.
  D-Fructose 6-phosphate <=> D-Mannose 6-phosphate. D-Mannose 6-phosphate <=> D-Fructose 6-phosphate (R00772, EC 5.3.1.8). Catalysed by glucose/mannose-6-phosphate isomerase: D1869_12345.
  D-Mannose 6-phosphate <=> D-Mannose 1-phosphate (R01818, EC 5.4.2.8). Catalysed by phosphomannomutase / phosphoglucomutase: glmM (D1869_00715).
  D-Mannose 1-phosphate <=> GDP-mannose. GTP + D-Mannose 1-phosphate <=> Diphosphate + GDP-mannose (R00885, EC 2.7.7.13). Catalysed by mannose-1-phosphate guanylyltransferase: D1869_12565.
  Indoleglycerol phosphate <=> Indole. Indoleglycerol phosphate <=> Indole + D-Glyceraldehyde 3-phosphate (R02340, EC 4.2.1.20). Catalysed by tryptophan synthase alpha chain: D1869_07165; tryptophan synthase beta chain: D1869_07170, D1869_08795.
  L-Methionine <=> S-Adenosyl-L-methionine. Orthophosphate + Diphosphate + S-Adenosyl-L-methionine <=> ATP + L-Methionine + H2O (R00177, EC 2.5.1.6). Catalysed by S-adenosylmethionine synthetase: D1869_00675.
  L-Aspartate 4-semialdehyde <=> (2S,4S)-4-Hydroxy-2,3,4,5-tetrahydrodipicolinate. L-Aspartate 4-semialdehyde + Pyruvate <=> (2S,4S)-4-Hydroxy-2,3,4,5-tetrahydrodipicolinate + H2O (R10147, EC 4.3.3.7). Catalysed by 4-hydroxy-tetrahydrodipicolinate synthase: D1869_12285.
  3-Methyl-2-oxobutanoic acid <=> 2-Dehydropantoate. 5,10-Methylenetetrahydrofolate + 3-Methyl-2-oxobutanoic acid + H2O <=> Tetrahydrofolate + 2-Dehydropantoate (R01226, EC 2.1.2.11). Catalysed by 3-methyl-2-oxobutanoate hydroxymethyltransferase: panB (D1869_02495).

Name of this pathway: Biosynthesis of secondary metabolites - Sulfurisphaera ohwakuensis
KEGG pathway soh01110
Class: Pathway map
